Butanoate metabolism in Granulicella tundricola MP5ACTX9
Subsystem of Path2Models BMID000000141380, a genome-scale metabolic model of Granulicella tundricola MP5ACTX9. It holds 15 reactions and 18 genes.
The model assigns no subsystems; reactions are grouped by the KEGG pathway of their KEGG reaction, so a group may be only a fragment of its pathway. Arrows are two-way because the pipeline did not curate directions.

- H(+) + crotonoyl-CoA(4-) + FADH2 ⇌ H(+) + butanoyl-CoA + FAD in the intracellular. Butanoyl-CoA:oxygen 2-oxidoreductase (EC 1.3.3.6, 1.3.8.1, 1.3.8.7, 1.3.99.-, 1.3.99.2, 1.3.99.3), encoded by AciX9_0500.
- H(+) + NADH(2-) + crotonoyl-CoA(4-) ⇌ butanoyl-CoA + NAD(+) in the intracellular. Butanoyl-CoA:(acceptor) 2,3-oxidoreductase (EC 1.3.1.44, 1.3.8.1, 1.3.99.2), encoded by AciX9_0500.
- H(+) + NADH(2-) + acetoacetyl-CoA(4-) ⇌ (S)-3-hydroxybutanoyl-CoA(4-) + NAD(+) in the intracellular. (S)-3-Hydroxybutanoyl-CoA:NAD+ oxidoreductase (EC 1.1.1.157, 1.1.1.211, 1.1.1.35), encoded by AciX9_2143 or AciX9_1202.
- H(+) + acetoacetyl-CoA(4-) + NADPH ⇌ (S)-3-hydroxybutanoyl-CoA(4-) + NADP(+) in the intracellular. (S)-3-Hydroxybutanoyl-CoA:NADP+ oxidoreductase (EC 1.1.1.157, 1.1.1.35), encoded by AciX9_1202 or AciX9_2143.
- H2O + crotonoyl-CoA(4-) ⇌ (S)-3-hydroxybutanoyl-CoA(4-) in the intracellular. (S)-3-Hydroxybutanoyl-CoA hydro-lyase (EC 4.2.1.-, 4.2.1.116, 4.2.1.17, 4.2.1.55), encoded by AciX9_2966.
- 2 H(+) + succinate(2-) + NADPH ⇌ 4-oxobutanoate + H2O + NADP(+) in the intracellular. Succinate-semialdehyde:NADP+ oxidoreductase (EC 1.2.1.16, 1.2.1.79), encoded by AciX9_2876 or AciX9_4424.
- 2 H(+) + NADH(2-) + succinate(2-) ⇌ 4-oxobutanoate + H2O + NAD(+) in the intracellular. Succinate-semialdehyde:NAD+ oxidoreductase (EC 1.2.1.16, 1.2.1.24), encoded by AciX9_2876 or AciX9_4424.
- acetoacetate + succinyl-CoA(5-) ⇌ acetoacetyl-CoA(4-) + succinate(2-) in the intracellular. succinyl-CoA:acetoacetate CoA-transferase (EC 2.8.3.5), encoded by AciX9_3222 or AciX9_3223.
- CoA + acetoacetyl-CoA(4-) ⇌ 2 acetyl-CoA(4-) in the intracellular. Acetyl-CoA:acetyl-CoA C-acetyltransferase (EC 2.3.1.16, 2.3.1.9), encoded by AciX9_1021.
- acetoacetate + acetyl-CoA(4-) ⇌ (3S)-3-hydroxy-3-methylglutaryl-CoA(5-) in the intracellular. (S)-3-hydroxy-3-methylglutaryl-CoA acetoacetate-lyase (acetyl-CoA-forming) (EC 4.1.3.4), encoded by AciX9_1108.
- CoA + pyruvate ⇌ acetyl-CoA(4-) + formate in the intracellular. Acetyl-CoA:formate C-acetyltransferase (EC 1.97.1.4, 2.3.1.54), encoded by AciX9_0020 or AciX9_1349.
- H(+) + CO(2) + reduced ferredoxin + acetyl-CoA(4-) ⇌ CoA + oxidized ferredoxin + pyruvate in the intracellular. pyruvate:ferredoxin 2-oxidoreductase (CoA-acetylating) (EC 1.2.7.-, 1.2.7.1), encoded by AciX9_0020 or AciX9_1349.
- H(+) + 2 pyruvate ⇌ CO(2) + 2-acetyllactate in the intracellular. pyruvate:pyruvate acetaldehydetransferase (decarboxylating) (EC 2.2.1.6, 4.1.3.18), encoded by AciX9_0191 or AciX9_2763 or AciX9_2766.
- succinate(2-) + Ubiquinone ⇌ Ubiquinol + fumarate(2-) in the intracellular. Succinate:ubiquinone oxidoreductase (EC 1.3.5.1), encoded by AciX9_1386 or AciX9_1388 or AciX9_1389.
- H2O + crotonoyl-CoA(4-) ⇌ (R)-3-hydroxybutanoyl-CoA(4-) in the intracellular. (3R)-3-Hydroxybutanoyl-CoA hydro-lyase (EC 1.1.1.36, 4.2.1.55), encoded by AciX9_2966.

Genes: AciX9_0500, AciX9_2143, AciX9_1202, AciX9_1021, AciX9_1108, AciX9_3222, AciX9_3223, AciX9_2876, AciX9_4424, AciX9_0191, AciX9_2763, AciX9_2766, AciX9_2966, AciX9_0020, AciX9_1349, AciX9_1386, AciX9_1388, AciX9_1389